Purine catabolism in Bacillus cereus Rock3 42
Subsystem of AGORA2 Bacillus cereus Rock3 42, a genome-scale metabolic model of Bacillus cereus Rock3 42, version 2.01. It holds 17 reactions and 31 genes.

1. 5aizc decarboxylase (5AIZCDC), EC 4.1.1.21
   5-amino-1-(5-phospho-D-ribosyl)imidazole-4-carboxylate + proton → 5-amino-1-(5-phospho-D-ribosyl)imidazole + Carbon dioxide  (cytosol)
   Genes: (BCERE0021_RS01455 and BCERE0021_RS01450) or BCERE0021_RS01455 or BCERE0021_RS01450

2. 5-Hydroxyisourate amidohydrolase (5HISAH)
   5-Hydroxyisourate + Water ⇌ 5-Hydroxy-2-oxo-4-ureido-2,5-dihydro-1H-imidazole-5-carboxylate + proton  (cytosol)
   Genes: WP_001108374.1 or WP_000139948.1 or BCERE0021_RS18675

3. R06605 (unclear reaction, KEGG) (ALLTNRS)
   5-Hydroxy-2-oxo-4-ureido-2,5-dihydro-1H-imidazole-5-carboxylate + proton → (R)-Allantoin + Carbon dioxide  (cytosol)

4. adenosine hydrolase (ADNUC), EC 3.2.2.8
   Adenosine + Water → Adenine + D-ribose  (cytosol)
   Genes: BCERE0021_RS11105 or BCERE0021_RS13570 or WP_003157598.1 or WP_000029497.1 or BCERE0021_RS16915 or BCERE0021_RS24810 or WP_001125034.1 or BCERE0021_RS17290

5. Purine-Nucleoside Phosphorylase (Deoxyadenosine) (PUNP2), EC 2.4.2.1
   2-deoxyadenosine + hydrogenphosphate ⇌ 2-Deoxy-D-ribose 1-phosphate + Adenine  (cytosol)
   Genes: (BCERE0021_RS24180 or BCERE0021_RS20275 or BCERE0021_RS07085) or (WP_001078446.1 or WP_000110707.1)

6. Purine-Nucleoside Phosphorylase (Deoxyguanosine) (PUNP4), EC 2.4.2.1, 2.4.2.4
   Deoxyguanosine + hydrogenphosphate ⇌ 2-Deoxy-D-ribose 1-phosphate + Guanine  (cytosol)
   Genes: (BCERE0021_RS20275 or BCERE0021_RS07085 or BCERE0021_RS24180) or (WP_001078446.1 or WP_000110707.1)

7. Purine-Nucleoside Phosphorylase (Deoxyinosine) (PUNP6), EC 2.4.2.1, 2.4.2.4
   Deoxyinosine + hydrogenphosphate ⇌ 2-Deoxy-D-ribose 1-phosphate + Hypoxanthine  (cytosol)
   Genes: (BCERE0021_RS24180 or BCERE0021_RS07085 or BCERE0021_RS20275) or (WP_001078446.1 or WP_000110707.1)

8. Purine-Nucleoside Phosphorylase (Inosine) (PUNP5), EC 2.4.2.1, 2.4.2.15
   Inosine + hydrogenphosphate ⇌ Hypoxanthine + alpha-D-Ribose 1-phosphate  (cytosol)
   Genes: (BCERE0021_RS24180 or BCERE0021_RS20275 or BCERE0021_RS07085) or (WP_001078446.1 or WP_000110707.1) or WP_001092234.1

9. Purine nucleoside:orthophosphate ribosyltransferase (PNSDOPRT)
   Nebularine + hydrogenphosphate ⇌ Purine + alpha-D-Ribose 1-phosphate  (cytosol)
   Genes: WP_000110707.1 or WP_001078446.1

10. Purine-Nucleoside Phosphorylase (Guanosine) (PUNP3), EC 2.4.2.1, 2.4.2.15
   Guanosine + hydrogenphosphate ⇌ Guanine + alpha-D-Ribose 1-phosphate  (cytosol)
   Genes: (BCERE0021_RS24180 or BCERE0021_RS20275 or BCERE0021_RS07085) or (WP_000110707.1 or WP_001078446.1) or WP_001092234.1

11. Urate-3-ribonucleoside:orthophosphate D-ribosyltransferase (URNRT)
   hydrogenphosphate + Urate-3-ribonucleoside ⇌ alpha-D-Ribose 1-phosphate + Urate  (cytosol)
   Genes: WP_001995447.1 or BCERE0021_RS08975 or BCERE0021_RS20280 or WP_001243079.1

12. Allantoate amidinohydrolase (ALLTAH), EC 3.5.3.4
   allantoate + Water ⇌ (-)-Ureidoglycolate + Urea  (cytosol)
   Genes: WP_000399840.1

13. 5-Nucleotidase (IMP) (NTD11), EC 3.1.3.5, 3.1.3.99
   Water + IMP → Inosine + hydrogenphosphate  (cytosol)
   Genes: BCERE0021_RS20205

14. RE3352C
   5-Hydroxyisourate + Water ⇌ Allantoin + Carbon dioxide  (cytosol)

15. xanthine phosphoribosyltransferase (XPPT), EC 2.4.2.22, 2.4.2.8
   5-Phospho-alpha-D-ribose 1-diphosphate + Xanthine → Diphosphate + Xanthosine 5-phosphate  (cytosol)
   Genes: 526985.3.3393.peg

16. Xanthine phosphoribosyltransferase, reversible (XPPTr), EC 2.4.2.22, 2.4.2.8
   Diphosphate + Xanthosine 5-phosphate ⇌ 5-Phospho-alpha-D-ribose 1-diphosphate + Xanthine  (cytosol)
   Genes: (BCERE0021_RS00160 or BCERE0021_RS23595) or (WP_000866485.1 or BCERE0021_RS07620)

17. Xanthine:Oxygen Oxidoreductase (r0504), EC 1.17.3.2
   Water + O2 + Xanthine → Hydrogen peroxide + Urate  (cytosol)
   Genes: WP_000939587.1